AGORA2 Salmonella enterica subsp enterica serovar Typhimurium str UK 1: Transport, periplasmatic (part 1 of 2)
Organism: Salmonella enterica subsp enterica serovar Typhimurium str UK 1
421 reactions.

1. (S)-propane-1,2-diol diffusion extracellular to periplasm (12PPD_Stex)
   (S)-propane-1,2-diol [extracellular space] ⇌ (S)-propane-1,2-diol [periplasm]

2. S-Propane-1,2-diol facilitated transport, periplasmatic (12PPDtpp)
   (S)-propane-1,2-diol [periplasm] ⇌ (S)-propane-1,2-diol [cytosol]

3. 1,5-Diaminopentane diffusion extracellular to periplasm (15DAPtex)
   1,5-Diaminopentane [extracellular space] ⇌ 1,5-Diaminopentane [periplasm]

4. Lysine/Cadaverine antiporter, periplasmatic (CADVtpp)
   1,5-Diaminopentane [cytosol] + proton [periplasm] + L-lysine [periplasm] ⇌ 1,5-Diaminopentane [periplasm] + proton [cytosol] + L-lysine [cytosol]

5. L-lysine reversible transport via proton symport, periplasmatic (LYSt2rpp)
   proton [periplasm] + L-lysine [periplasm] ⇌ proton [cytosol] + L-lysine [cytosol]

6. L-lysine transport out via proton antiport (cytoplasm to extracellular), periplasmatic (LYSt3pp)
   proton [periplasm] + L-lysine [cytosol] → proton [cytosol] + L-lysine [periplasm]

7. L-lysine diffusion extracellular to periplasm (LYS_Ltex)
   L-lysine [extracellular space] ⇌ L-lysine [periplasm]

8. 1,5-Diaminopentane (cadaverine) export, periplasmatic (15DAPtpp)
   1,5-Diaminopentane [cytosol] → 1,5-Diaminopentane [periplasm]

9. 2-Dehydro-3-deoxy-D-gluconate diffusion extracellular to periplasm (2DDGLCNtex)
   2-Dehydro-3-deoxy-D-gluconate [extracellular space] ⇌ 2-Dehydro-3-deoxy-D-gluconate [periplasm]

10. 2-dehydro-3-deoxy-D-gluconate transport via proton symport, reversible, periplasmatic (DDGLCNt2rpp)
   2-Dehydro-3-deoxy-D-gluconate [periplasm] + proton [periplasm] ⇌ 2-Dehydro-3-deoxy-D-gluconate [cytosol] + proton [cytosol]

11. 2-Demethylmenaquinone 8 diffusion extracellular to periplasm (2DMMQ8tex)
   2-Demethylmenaquinone 8 [extracellular space] ⇌ 2-Demethylmenaquinone 8 [periplasm]

12. 2-Demethylmenaquinone 8 uptake via ABC transporter, periplasmatic (2DMMQ8abcpp)
   2-Demethylmenaquinone 8 [periplasm] + ATP [cytosol] + Water [cytosol] → 2-Demethylmenaquinone 8 [cytosol] + ADP [cytosol] + proton [cytosol] + hydrogenphosphate [cytosol]

13. (3,4-dihydroxyphenyl)acetate diffusion extracellular to periplasm (34DHPHAtex)
   (3,4-dihydroxyphenyl)acetate [extracellular space] ⇌ (3,4-dihydroxyphenyl)acetate [periplasm]

14. (3,4-dihydroxyphenyl)acetate transport in via proton symport reversible, periplasmatic (34DHPHAt2rpp)
   (3,4-dihydroxyphenyl)acetate [periplasm] + proton [periplasm] ⇌ (3,4-dihydroxyphenyl)acetate [cytosol] + proton [cytosol]

15. L-dopa diffusion extracellular to periplasm (34DHPHEtex)
   L-dopa [extracellular space] ⇌ L-dopa [periplasm]

16. L-Dopa/Dopamine antiport, periplasmatic (DOPA34DHPHEtpp)
   L-dopa [periplasm] + Dopamine [cytosol] ⇌ L-dopa [cytosol] + Dopamine [periplasm]

17. Dopamine diffusion extracellular to periplasm (DOPAtex)
   Dopamine [extracellular space] ⇌ Dopamine [periplasm]

18. 3-Hydroxyphenylacetate diffusion extracellular to periplasm (3HPHACtex)
   3-Hydroxyphenylacetate [extracellular space] ⇌ 3-Hydroxyphenylacetate [periplasm]

19. 3-Hydroxyphenylacetate transport in via proton symport reversible, periplasmatic (33HPHACt2rpp)
   3-Hydroxyphenylacetate [periplasm] + proton [periplasm] ⇌ 3-Hydroxyphenylacetate [cytosol] + proton [cytosol]

20. 4-Aminobutanoate diffusion extracellular to periplasm (4ABUTtex)
   4-Aminobutanoate [extracellular space] ⇌ 4-Aminobutanoate [periplasm]

21. Transport of 4-Aminobutyrate  via Proton Symport, Reversible, periplasmatic (ABUTt2rpp)
   4-Aminobutanoate [periplasm] + proton [periplasm] ⇌ 4-Aminobutanoate [cytosol] + proton [cytosol]

22. (4-hydroxyphenyl)acetaldehyde diffusion extracellular to periplasm (4HOXPACDtex)
   (4-hydroxyphenyl)acetaldehyde [extracellular space] ⇌ (4-hydroxyphenyl)acetaldehyde [periplasm]

23. (4-hydroxyphenyl)acetaldehyde transport in via proton symport reversible, periplasmatic (4HOXPACDt2rpp)
   (4-hydroxyphenyl)acetaldehyde [periplasm] + proton [periplasm] ⇌ (4-hydroxyphenyl)acetaldehyde [cytosol] + proton [cytosol]

24. 5-aminosalicylic acid (Mesalamine) diffusion extracellular to periplasm (5ASAtex)
   5-Aminosalicylic Acid (Mesalamine) [extracellular space] ⇌ 5-Aminosalicylic Acid (Mesalamine) [periplasm]

25. 5-aminosalicylic acid permease, periplasmatic (5ASAppp)
   5-Aminosalicylic Acid (Mesalamine) [periplasm] ⇌ 5-Aminosalicylic Acid (Mesalamine) [cytosol]

26. 5-Fluorouracil diffusion extracellular to periplasm (5FURAtex)
   5-Fluorouracil [extracellular space] ⇌ 5-Fluorouracil [periplasm]

27. 5-Fluorouracil transport via Faciliated Diffusion, periplasmatic (5FURAtpp)
   5-Fluorouracil [periplasm] ⇌ 5-Fluorouracil [cytosol]

28. 5-Methylthioadenosine diffusion extracellular to periplasm (5MTAtex)
   5-Methylthioadenosine [extracellular space] ⇌ 5-Methylthioadenosine [periplasm]

29. Transport of 5-S-Methyl-5-Thioadenosine, periplasmatic (5MTAtepp)
   5-Methylthioadenosine [periplasm] ⇌ 5-Methylthioadenosine [cytosol]

30. 7-Aminoclonazepam diffusion extracellular to periplasm (7A_CZPtex)
   7-Aminoclonazepam [extracellular space] ⇌ 7-Aminoclonazepam [periplasm]

31. N-Acetyl-5-Aminosalicylic Acid permease, periplasmatic (AC5ASAppp)
   N-Acetyl-5-Aminosalicylic Acid [cytosol] ⇌ N-Acetyl-5-Aminosalicylic Acid [periplasm]

32. N-Acetyl-5-Aminosalicylic Acid diffusion extracellular to periplasm (AC5ASAtex)
   N-Acetyl-5-Aminosalicylic Acid [extracellular space] ⇌ N-Acetyl-5-Aminosalicylic Acid [periplasm]

33. acetaldehyde diffusion extracellular to periplasm (ACALDtex)
   Acetaldehyde [extracellular space] ⇌ Acetaldehyde [periplasm]

34. Acetaldehyde Reversible Transport, periplasmatic (ACALDtpp)
   Acetaldehyde [periplasm] ⇌ Acetaldehyde [cytosol]

35. N-acetyl-D-glucosamine diffusion extracellular to periplasm (ACGAMtex)
   N-acetyl-D-glucosamine [extracellular space] ⇌ N-acetyl-D-glucosamine [periplasm]

36. N-acetylglucosamine transport via proton symport irreversible, periplasmatic (ACGAMt2pp)
   N-acetyl-D-glucosamine [periplasm] + proton [periplasm] → N-acetyl-D-glucosamine [cytosol] + proton [cytosol]

37. N-Acetyl-D-glucosamine transport via PEP:Pyr PTS, periplasmatic (ACGAptspp)
   N-acetyl-D-glucosamine [periplasm] + Phosphoenolpyruvate [cytosol] → N-acetyl-D-glucosamine 6-phosphate(2-) [cytosol] + Pyruvate [cytosol]

38. Transport of Pyruvate Reversible via Proton Symport, periplasmatic (PYRt2rpp)
   proton [periplasm] + Pyruvate [periplasm] ⇌ proton [cytosol] + Pyruvate [cytosol]

39. N-Acetylisoniazid permease, periplasmatic (ACISNZDppp)
   N-Acetylisoniazid [cytosol] ⇌ N-Acetylisoniazid [periplasm]

40. N-Acetylisoniazid diffusion extracellular to periplasm (ACISNZDtex)
   N-Acetylisoniazid [extracellular space] ⇌ N-Acetylisoniazid [periplasm]

41. N-acetylneuraminate diffusion extracellular to periplasm (ACNAMtex)
   N-acetylneuraminate [extracellular space] ⇌ N-acetylneuraminate [periplasm]

42. N-acetylneuraminic acid uptake via ABC transporter, periplasmatic (ACNAMabcpp)
   N-acetylneuraminate [periplasm] + ATP [cytosol] + Water [cytosol] → N-acetylneuraminate [cytosol] + ADP [cytosol] + proton [cytosol] + hydrogenphosphate [cytosol]

43. acetate diffusion extracellular to periplasm (ACtex)
   Acetate [extracellular space] ⇌ Acetate [periplasm]

44. acetate transporter, periplasmatic (ACtrpp)
   Acetate [periplasm] ⇌ Acetate [cytosol]

45. Adenosylcobalamin diffusion extracellular to periplasm (ADOCBLtex)
   Adenosylcobalamin [extracellular space] ⇌ Adenosylcobalamin [periplasm]

46. Adenosylcobalamin transport via ABC system, periplasmatic (ADOCBLabcpp)
   Adenosylcobalamin [periplasm] + ATP [cytosol] + Water [cytosol] → Adenosylcobalamin [cytosol] + ADP [cytosol] + proton [cytosol] + hydrogenphosphate [cytosol]

47. Release of B12 by SIMPle Diffusion, periplasmatic (CBLTDepp)
   Adenosylcobalamin [cytosol] → Adenosylcobalamin [periplasm]

48. 2-Oxoglutarate diffusion extracellular to periplasm (AKGtex)
   2-Oxoglutarate [extracellular space] ⇌ 2-Oxoglutarate [periplasm]

49. 2-oxoglutarate reversible transport via symport, periplasmatic (AKGt2rpp)
   2-Oxoglutarate [periplasm] + proton [periplasm] ⇌ 2-Oxoglutarate [cytosol] + proton [cytosol]

50. L-alanyl-L-aspartate diffusion extracellular to periplasm (ALAASPtex)
   L-alanyl-L-aspartate [extracellular space] ⇌ L-alanyl-L-aspartate [periplasm]

51. L-alanyl-L-aspartate transport via ABC system, periplasmatic (ALAASPabcpp)
   L-alanyl-L-aspartate [periplasm] + ATP [cytosol] + Water [cytosol] → ADP [cytosol] + L-alanyl-L-aspartate [cytosol] + proton [cytosol] + hydrogenphosphate [cytosol]

52. L-alanyl-L-glutamine diffusion extracellular to periplasm (ALAGLNtex)
   L-alanyl-L-glutamine [extracellular space] ⇌ L-alanyl-L-glutamine [periplasm]

53. L-alanyl-L-glutamine transport via ABC system, periplasmatic (ALAGLNabcpp)
   L-alanyl-L-glutamine [periplasm] + ATP [cytosol] + Water [cytosol] → ADP [cytosol] + L-alanyl-L-glutamine [cytosol] + proton [cytosol] + hydrogenphosphate [cytosol]

54. L-alanyl-L-glutamate diffusion extracellular to periplasm (ALAGLUtex)
   L-alanyl-L-glutamate [extracellular space] ⇌ L-alanyl-L-glutamate [periplasm]

55. L-alanyl-L-glutamate transport via ABC system, periplasmatic (ALAGLUabcpp)
   L-alanyl-L-glutamate [periplasm] + ATP [cytosol] + Water [cytosol] → ADP [cytosol] + L-alanyl-L-glutamate [cytosol] + proton [cytosol] + hydrogenphosphate [cytosol]

56. L-alanylglycine diffusion extracellular to periplasm (ALAGLYtex)
   L-alanylglycine [extracellular space] ⇌ L-alanylglycine [periplasm]

57. L-alanylglycine transport via ABC system, periplasmatic (ALAGLYabcpp)
   L-alanylglycine [periplasm] + ATP [cytosol] + Water [cytosol] → ADP [cytosol] + L-alanylglycine [cytosol] + proton [cytosol] + hydrogenphosphate [cytosol]

58. L-alanyl-L-histidine diffusion extracellular to periplasm (ALAHIStex)
   L-alanyl-L-histidine [extracellular space] ⇌ L-alanyl-L-histidine [periplasm]

59. L-alanyl-L-histidine transport via ABC system, periplasmatic (ALAHISabcpp)
   L-alanyl-L-histidine [periplasm] + ATP [cytosol] + Water [cytosol] → ADP [cytosol] + L-alanyl-L-histidine [cytosol] + proton [cytosol] + hydrogenphosphate [cytosol]

60. L-alanyl-L-leucine diffusion extracellular to periplasm (ALALEUtex)
   L-alanyl-L-leucine [extracellular space] ⇌ L-alanyl-L-leucine [periplasm]

61. L-alanyl-L-leucine transport via ABC system, periplasmatic (ALALEUabcpp)
   L-alanyl-L-leucine [periplasm] + ATP [cytosol] + Water [cytosol] → ADP [cytosol] + L-alanyl-L-leucine [cytosol] + proton [cytosol] + hydrogenphosphate [cytosol]

62. L-alanyl-L-threonine diffusion extracellular to periplasm (ALATHRtex)
   L-alanyl-L-threonine [extracellular space] ⇌ L-alanyl-L-threonine [periplasm]

63. L-alanyl-L-threonine transport via ABC system, periplasmatic (ALATHRabcpp)
   L-alanyl-L-threonine [periplasm] + ATP [cytosol] + Water [cytosol] → ADP [cytosol] + L-alanyl-L-threonine [cytosol] + proton [cytosol] + hydrogenphosphate [cytosol]

64. D-alanine diffusion extracellular to periplasm (ALA_Dtex)
   D-alanine [extracellular space] ⇌ D-alanine [periplasm]

65. D-Alanine Transport via Proton Symport, periplasmatic (DALAt2rpp)
   D-alanine [periplasm] + proton [periplasm] ⇌ D-alanine [cytosol] + proton [cytosol]

66. L-alanine diffusion extracellular to periplasm (ALA_Ltex)
   L-alanine [extracellular space] ⇌ L-alanine [periplasm]

67. Transport of Alanine via Pat4, periplasmatic (ALAPAT4tepp)
   L-alanine [periplasm] ⇌ L-alanine [cytosol]

68. L-alanine transport in via proton symport, periplasmatic (ALAt2pp)
   L-alanine [periplasm] + proton [periplasm] → L-alanine [cytosol] + proton [cytosol]

69. Allantoin diffusion extracellular to periplasm (ALLTNtex)
   Allantoin [extracellular space] ⇌ Allantoin [periplasm]

70. Allatoin transport in via proton symport, periplasmatic (ALLTNt2rpp)
   Allantoin [periplasm] + proton [periplasm] ⇌ Allantoin [cytosol] + proton [cytosol]

71. 7-Amino Nitrozepam diffusion extracellular to periplasm (ANZPtex)
   7-Amino Nitrozepam [extracellular space] ⇌ 7-Amino Nitrozepam [periplasm]

72. Arabinotriose diffusion extracellular to periplasm (ARABTTRtex)
   Arabinotriose [extracellular space] ⇌ Arabinotriose [periplasm]

73. L-arabinose diffusion extracellular to periplasm (ARAB_Ltex)
   L-arabinose [extracellular space] ⇌ L-arabinose [periplasm]

74. L-arabinose transport via ABC system, periplasmatic (ARBabcpp), EC 3.6.3.17
   L-arabinose [periplasm] + ATP [cytosol] + Water [cytosol] → ADP [cytosol] + L-arabinose [cytosol] + proton [cytosol] + hydrogenphosphate [cytosol]

75. Arbutin diffusion extracellular to periplasm (ARBTtex)
   Arbutin [extracellular space] ⇌ Arbutin [periplasm]

76. arbutin transport via PEP:Pyr PTS, periplasmatic (ARBTptspp)
   Arbutin [periplasm] + Phosphoenolpyruvate [cytosol] → Arbutin 6-phosphate [cytosol] + Pyruvate [cytosol]

77. L-arginine diffusion extracellular to periplasm (ARG_Ltex)
   L-arginine [extracellular space] ⇌ L-arginine [periplasm]

78. Y+Lat2 Utilized Transport, periplasmatic (r1667pp)
   L-arginine [periplasm] + Ornithine [cytosol] ⇌ L-arginine [cytosol] + Ornithine [periplasm]

79. ornithine transport via ABC system, periplasmatic (ORNabcpp), EC 3.6.3.21
   ATP [cytosol] + Water [cytosol] + Ornithine [periplasm] → ADP [cytosol] + proton [cytosol] + Ornithine [cytosol] + hydrogenphosphate [cytosol]

80. orntithine reversible transport in via proton symport, periplasmatic (ORNt2rpp)
   proton [periplasm] + Ornithine [periplasm] ⇌ proton [cytosol] + Ornithine [cytosol]

81. putrescine/ornithine antiporter, periplasmatic (PTRCORNt7pp)
   Ornithine [cytosol] + Putrescine [periplasm] ⇌ Ornithine [periplasm] + Putrescine [cytosol]

82. Ornithine diffusion extracellular to periplasm (ORNtex)
   Ornithine [extracellular space] ⇌ Ornithine [periplasm]

83. L-aspartate diffusion extracellular to periplasm (ASP_Ltex)
   L-aspartate [extracellular space] ⇌ L-aspartate [periplasm]

84. L-aspartate transport via ABC system, periplasmatic (ASPabcpp), EC 3.6.3.21
   L-aspartate [periplasm] + ATP [cytosol] + Water [cytosol] → ADP [cytosol] + L-aspartate [cytosol] + proton [cytosol] + hydrogenphosphate [cytosol]

85. Aspartate transport via proton symport (2 H) irreversible, periplasmatic (ASPt2_2ipp)
   L-aspartate [periplasm] + 2 proton [periplasm] → L-aspartate [cytosol] + 2 proton [cytosol]

86. L-asparate transport via proton symport (3 H), periplasmatic (ASPt2_3pp)
   L-aspartate [periplasm] + 3 proton [periplasm] → L-aspartate [cytosol] + 3 proton [cytosol]

87. (R)-3-hydroxybutyrate diffusion extracellular to periplasm (BHBtex)
   (R)-3-hydroxybutyrate [extracellular space] ⇌ (R)-3-hydroxybutyrate [periplasm]

88. Transport of (R)-3-hydroxybutanoate [extraorganism-cytosol](passive), periplasmatic (BHBtppp)
   (R)-3-hydroxybutyrate [periplasm] ⇌ (R)-3-hydroxybutyrate [cytosol]

89. Benzamide transport via proton symport, periplasm (BZAMt2rpp)
   Benzamide [periplasm] + proton [periplasm] ⇌ Benzamide [cytosol] + proton [cytosol]

90. beta-glucuronidase reaction product export Benzoate, periplasmatic (BZtepp)
   benzoate [cytosol] → benzoate [periplasm]

91. benzoate diffusion extracellular to periplasm (BZtex)
   benzoate [extracellular space] ⇌ benzoate [periplasm]

92. chenodeoxycholate diffusion extracellular to periplasm (C02528tex)
   chenodeoxycholate [extracellular space] ⇌ chenodeoxycholate [periplasm]

93. calcium(2+) diffusion extracellular to periplasm (CA2tex), EC 3.6.3.8
   calcium(2+) [extracellular space] ⇌ calcium(2+) [periplasm]

94. Calcium transport via proton antiport, irreversible, periplasmatic (CAt4ipp)
   calcium(2+) [periplasm] + proton [cytosol] → calcium(2+) [cytosol] + proton [periplasm]

95. Cob(I)alamin diffusion extracellular to periplasm (CBL1tex)
   Cob(I)alamin [extracellular space] ⇌ Cob(I)alamin [periplasm]

96. Cob(1)alamin transport via ABC system, periplasmatic (CBL1abcpp), EC 3.6.3.33
   ATP [cytosol] + Cob(I)alamin [periplasm] + Water [cytosol] → ADP [cytosol] + Cob(I)alamin [cytosol] + proton [cytosol] + hydrogenphosphate [cytosol]

97. Cobalamin secretion, periplasmatic (CBl1tepp)
   Cob(I)alamin [cytosol] → Cob(I)alamin [periplasm]

98. Cob(II)alamin diffusion extracellular to periplasm (CBL2tex)
   Cob(II)alamin [extracellular space] ⇌ Cob(II)alamin [periplasm]

99. Cob(II)alamin transport via ABC system, periplasmatic (CBL2abcpp)
   ATP [cytosol] + Cob(II)alamin [periplasm] + Water [cytosol] → ADP [cytosol] + Cob(II)alamin [cytosol] + proton [cytosol] + hydrogenphosphate [cytosol]

100. cadmium transport out via ABC system, periplasmatic (CD2abc1pp)
   ATP [cytosol] + Cadmium [cytosol] + Water [cytosol] → ADP [cytosol] + Cadmium [periplasm] + proton [cytosol] + hydrogenphosphate [cytosol]

101. Cadmium diffusion extracellular to periplasm (CD2tex)
   Cadmium [extracellular space] ⇌ Cadmium [periplasm]

102. L-cysteinylglycine diffusion extracellular to periplasm (CGLYtex)
   L-cysteinylglycine [extracellular space] ⇌ L-cysteinylglycine [periplasm]

103. L-cysteinylglycine transport via ABC system, periplasmatic (CGLYabcpp)
   ATP [cytosol] + L-cysteinylglycine [periplasm] + Water [cytosol] → ADP [cytosol] + L-cysteinylglycine [cytosol] + proton [cytosol] + hydrogenphosphate [cytosol]

104. Chloramphenicol diffusion extracellular to periplasm (CHLPHNCLtex)
   Chloramphenicol [extracellular space] ⇌ Chloramphenicol [periplasm]

105. Cholate diffusion extracellular to periplasm (CHOLATEtex)
   Cholate [extracellular space] ⇌ Cholate [periplasm]

106. Citrate diffusion extracellular to periplasm (CITtex)
   Citrate [extracellular space] ⇌ Citrate [periplasm]

107. citrate transport in via proton symport, periplasmatic (CITt2pp)
   Citrate [periplasm] + proton [periplasm] → Citrate [cytosol] + proton [cytosol]

108. Citrate transport via succinate antiport, periplasmatic (CITt7pp)
   Citrate [periplasm] + Succinate [cytosol] ⇌ Citrate [cytosol] + Succinate [periplasm]

109. succinate transport via proton symport (2 H), periplasmatic (SUCCt2_2pp)
   2 proton [periplasm] + Succinate [periplasm] → 2 proton [cytosol] + Succinate [cytosol]

110. Succinate transport via diffusion, periplasmatic (SUCCtpp)
   Succinate [cytosol] ⇌ Succinate [periplasm]

111. Succintate transport via proton symport (3 H), periplasmatic (SUCCt2_3pp)
   3 proton [periplasm] + Succinate [periplasm] → 3 proton [cytosol] + Succinate [cytosol]

112. Succinate diffusion extracellular to periplasm (SUCCtex)
   Succinate [extracellular space] ⇌ Succinate [periplasm]

113. Chloride diffusion extracellular to periplasm (CLtex)
   Chloride [extracellular space] ⇌ Chloride [periplasm]

114. Major Facilitator(MFS) TCDB:2.A.1.14.6, periplasmatic (r2137pp)
   Chloride [periplasm] ⇌ Chloride [cytosol]

115. carbon dioxide diffusion extracellular to periplasm (CO2tex)
   Carbon dioxide [extracellular space] ⇌ Carbon dioxide [periplasm]

116. CO2 Transporter via Diffusion, periplasmatic (CO2tpp)
   Carbon dioxide [periplasm] ⇌ Carbon dioxide [cytosol]

117. Co2+ diffusion extracellular to periplasm (COBALT2tex)
   Co2+ [extracellular space] ⇌ Co2+ [periplasm]

118. cobalt transport in/out via permease (no H+), periplasmatic (COBALTt5pp)
   Co2+ [cytosol] ⇌ Co2+ [periplasm]

119. L-Carnitine diffusion extracellular to periplasm (CRNtex)
   L-Carnitine [extracellular space] ⇌ L-Carnitine [periplasm]

120. Carnitine/butyrobetaine antiporter, periplasmatic (CRNt7pp)
   L-Carnitine [periplasm] + gamma-butyrobetaine [cytosol] ⇌ L-Carnitine [cytosol] + gamma-butyrobetaine [periplasm]

121. gamma-butyrobetaine diffusion extracellular to periplasm (GBBTNtex)
   gamma-butyrobetaine [extracellular space] ⇌ gamma-butyrobetaine [periplasm]

122. cytosine diffusion extracellular to periplasm (CSNtex)
   cytosine [extracellular space] ⇌ cytosine [periplasm]

123. cytosine transport in via proton symport, periplasmatic (CSNt2pp)
   cytosine [periplasm] + proton [periplasm] → cytosine [cytosol] + proton [cytosol]

124. crotonobetaine diffusion extracellular to periplasm (CTBTtex)
   crotonobetaine [extracellular space] ⇌ crotonobetaine [periplasm]

125. Crotonobetaine transport, periplasmatic (CTBTtpp)
   crotonobetaine [cytosol] → crotonobetaine [periplasm]

126. Cu2+ diffusion extracellular to periplasm (CU2tex)
   Cu2+ [extracellular space] ⇌ Cu2+ [periplasm]

127. Copper transport via ABC system, periplasmatic (Cuabcpp)
   ATP [cytosol] + Cu2+ [periplasm] + Water [cytosol] → ADP [cytosol] + Cu2+ [cytosol] + proton [cytosol] + hydrogenphosphate [cytosol]

128. Copper export via ATPase, periplasmatic (Cut1pp)
   ATP [cytosol] + Cu2+ [cytosol] + Water [cytosol] → ADP [cytosol] + Cu2+ [periplasm] + proton [cytosol] + hydrogenphosphate [cytosol]

129. L-cysteine diffusion extracellular to periplasm (CYS_Ltex)
   L-cysteine [extracellular space] ⇌ L-cysteine [periplasm]

130. L-cysteine reversible transport via proton symport, periplasmatic (CYSt2rpp)
   L-cysteine [periplasm] + proton [periplasm] ⇌ L-cysteine [cytosol] + proton [cytosol]

131. Clonazepam diffusion extracellular to periplasm (CZPtex)
   Clonazepam [extracellular space] ⇌ Clonazepam [periplasm]

132. deoxycholic acid diffusion extracellular to periplasm (DCHACtex)
   deoxycholic acid [extracellular space] ⇌ deoxycholic acid [periplasm]

133. Gemcitabine diffusion extracellular to periplasm (DFDCYTDtex)
   Gemcitabine [extracellular space] ⇌ Gemcitabine [periplasm]

134. Cytidine Deaminase (Gemcitabine), periplasmatic (DFDCYTDDepp)
   Gemcitabine + Water + proton → 2,2-Difluorodeoxyuridine + Ammonium  (periplasm)

135. 2,2-Difluorodeoxyuridine diffusion extracellular to periplasm (DFDURItex)
   2,2-Difluorodeoxyuridine [extracellular space] ⇌ 2,2-Difluorodeoxyuridine [periplasm]

136. glycochenodeoxycholate diffusion extracellular to periplasm (DGCHOLtex)
   glycochenodeoxycholate [extracellular space] ⇌ glycochenodeoxycholate [periplasm]

137. Dimethyl sulfoxide diffusion extracellular to periplasm (DMSOtex)
   Dimethyl sulfoxide [extracellular space] ⇌ Dimethyl sulfoxide [periplasm]

138. Dimethyl sulfide diffusion extracellular to periplasm (DMStex)
   Dimethyl sulfide [extracellular space] ⇌ Dimethyl sulfide [periplasm]

139. 2-deoxy-D-ribose diffusion extracellular to periplasm (DRIBtex)
   2-deoxy-D-ribose [extracellular space] ⇌ 2-deoxy-D-ribose [periplasm]

140. Deoxyribose transport via ABC system, periplasmatic (DRIBabcpp)
   ATP [cytosol] + 2-deoxy-D-ribose [periplasm] + Water [cytosol] → ADP [cytosol] + 2-deoxy-D-ribose [cytosol] + proton [cytosol] + hydrogenphosphate [cytosol]

141. etha[c] diffusion extracellular to periplasm (ETHAtex)
   Ethanolamine [extracellular space] ⇌ Ethanolamine [periplasm]

142. Ethanolamine transport in via proton symport, periplasmatic (ETHAt2pp)
   Ethanolamine [periplasm] + proton [periplasm] → Ethanolamine [cytosol] + proton [cytosol]

143. ethanol diffusion extracellular to periplasm (ETOHtex)
   Ethanol [extracellular space] ⇌ Ethanol [periplasm]

144. ethanol reversible transport via proton symport, periplasmatic (ETOHt2rpp)
   Ethanol [periplasm] + proton [periplasm] ⇌ Ethanol [cytosol] + proton [cytosol]

145. 5-Fluorocytosine diffusion extracellular to periplasm (FCSNtex)
   5-Fluorocytosine [extracellular space] ⇌ 5-Fluorocytosine [periplasm]

146. 5-fluorocytosine transport via Faciliated Diffusion, periplasmatic (FCSNtpp)
   5-Fluorocytosine [periplasm] ⇌ 5-Fluorocytosine [cytosol]

147. Fe2+ diffusion extracellular to periplasm (FE2tex)
   Fe2+ [extracellular space] ⇌ Fe2+ [periplasm]

148. iron (II) transport via ABC system, periplasmatic (FE2abcpp)
   ATP [cytosol] + Fe2+ [periplasm] + Water [cytosol] → ADP [cytosol] + Fe2+ [cytosol] + proton [cytosol] + hydrogenphosphate [cytosol]

149. Fe3+ diffusion extracellular to periplasm (FE3tex)
   Fe3+ [extracellular space] ⇌ Fe3+ [periplasm]

150. iron (III) transport via ABC system, periplasmatic (FE3abcpp), EC 3.6.3.30
   ATP [cytosol] + Fe3+ [periplasm] + Water [cytosol] → ADP [cytosol] + Fe3+ [cytosol] + proton [cytosol] + hydrogenphosphate [cytosol]

151. Ferrichrome diffusion extracellular to periplasm (FECRMtex)
   Ferrichrome [extracellular space] ⇌ Ferrichrome [periplasm]

152. Ferrichrome transport via ABC module, periplasmatic (FECRMabcpp), EC 3.6.3.34
   ATP [cytosol] + Ferrichrome [periplasm] + Water [cytosol] → ADP [cytosol] + Ferrichrome [cytosol] + proton [cytosol] + hydrogenphosphate [cytosol]

153. Formate diffusion extracellular to periplasm (FORtex)
   Formate [extracellular space] ⇌ Formate [periplasm]

154. formate transport in via proton symport, periplasmatic (FORt2rpp)
   Formate [periplasm] + proton [periplasm] ⇌ Formate [cytosol] + proton [cytosol]

155. D-Fructose diffusion extracellular to periplasm (FRUtex)
   D-Fructose [extracellular space] ⇌ D-Fructose [periplasm]

156. D-fructose transport via PEP:Pyr PTS, periplasmatic (FRUptspp)
   D-Fructose [periplasm] + Phosphoenolpyruvate [cytosol] → D-Fructose 1-phosphate [cytosol] + Pyruvate [cytosol]

157. L-Fucose 1-phosphate diffusion extracellular to periplasm (FUC1P_Ltex)
   L-Fucose 1-phosphate [extracellular space] ⇌ L-Fucose 1-phosphate [periplasm]

158. Fucose 1-phosphate transport via phosphate antiport, periplasmatic (F1PPtpp)
   L-Fucose 1-phosphate [periplasm] + 2 hydrogenphosphate [cytosol] ⇌ L-Fucose 1-phosphate [cytosol] + 2 hydrogenphosphate [periplasm]

159. L-fucose diffusion extracellular to periplasm (FUC_Ltex)
   L-fucose [extracellular space] ⇌ L-fucose [periplasm]

160. L-fucose transport via proton symport (2 per proton), periplasmatic (FUCt2_1pp)
   2 L-fucose [periplasm] + proton [periplasm] ⇌ 2 L-fucose [cytosol] + proton [cytosol]

161. Fumarate diffusion extracellular to periplasm (FUMtex)
   Fumarate [extracellular space] ⇌ Fumarate [periplasm]

162. Fumarate transport via proton symport (2 H), periplasmatic (FUMt2_2pp)
   Fumarate [periplasm] + 2 proton [periplasm] → Fumarate [cytosol] + 2 proton [cytosol]

163. fumarate reversible transport via symport, periplasmatic (FUMt2rpp)
   Fumarate [periplasm] + proton [periplasm] ⇌ Fumarate [cytosol] + proton [cytosol]

164. D-Glucose 6-phosphate diffusion extracellular to periplasm (G6Ptex)
   D-Glucose 6-phosphate [extracellular space] ⇌ D-Glucose 6-phosphate [periplasm]

165. Glucose-6-phosphate transport via phosphate antiport, periplasmatic (G6Pt6_2pp)
   D-Glucose 6-phosphate [periplasm] + 2 hydrogenphosphate [cytosol] → D-Glucose 6-phosphate [cytosol] + 2 hydrogenphosphate [periplasm]

166. D-Galactonate diffusion extracellular to periplasm (GALCTN_Dtex)
   D-Galactonate [extracellular space] ⇌ D-Galactonate [periplasm]

167. D-galactonate transport via proton symport, reversible, periplasmatic (GALCTNt2rpp)
   D-Galactonate [periplasm] + proton [periplasm] ⇌ D-Galactonate [cytosol] + proton [cytosol]

168. D-Galactarate diffusion extracellular to periplasm (GALCT_Dtex)
   D-Galactarate [extracellular space] ⇌ D-Galactarate [periplasm]

169. galactarate transport in via proton symport, periplasmatic (GALACtpp)
   D-Galactarate [periplasm] + proton [periplasm] ⇌ D-Galactarate [cytosol] + proton [cytosol]

170. galactitol diffusion extracellular to periplasm (GALTtex)
   galactitol [extracellular space] ⇌ galactitol [periplasm]

171. Galactitol transport via PEP:Pyr PTS, periplasmatic (GALTptspp)
   galactitol [periplasm] + Phosphoenolpyruvate [cytosol] → Galactitol 1-phosphate [cytosol] + Pyruvate [cytosol]

172. galacturonate transport in via proton symport, periplasmatic (GALURt2rpp)
   D-Galacturonate [cytosol] + proton [cytosol] ⇌ D-Galacturonate [periplasm] + proton [periplasm]

173. D-Galacturonate diffusion extracellular to periplasm (GALURtex)
   D-Galacturonate [extracellular space] ⇌ D-Galacturonate [periplasm]

174. D-Galactose diffusion extracellular to periplasm (GALtex)
   D-Galactose [extracellular space] ⇌ D-Galactose [periplasm]

175. D-galactose transport via ABC system, periplasmatic (GALabcpp), EC 3.6.3.17
   ATP [cytosol] + D-Galactose [periplasm] + Water [cytosol] → ADP [cytosol] + D-Galactose [cytosol] + proton [cytosol] + hydrogenphosphate [cytosol]

176. D-Galactose Transport via Proton Symport, periplasmatic (GALt2_2pp)
   D-Galactose [periplasm] + 2 proton [periplasm] ⇌ D-Galactose [cytosol] + 2 proton [cytosol]

177. D-Glucosamine diffusion extracellular to periplasm (GAMtex)
   D-Glucosamine [extracellular space] ⇌ D-Glucosamine [periplasm]

178. D-glucosamine transport via PEP:Pyr PTS, periplasmatic (GAMptspp)
   D-Glucosamine [periplasm] + Phosphoenolpyruvate [cytosol] → D-Glucosamine 6-phosphate [cytosol] + Pyruvate [cytosol]

179. glucosamine transport (proton symport), periplasmatic (GAMt2rpp)
   D-Glucosamine [periplasm] + proton [periplasm] ⇌ D-Glucosamine [cytosol] + proton [cytosol]

180. gamma-butyrobetaine transport, periplasmatic (GBBTNtpp)
   gamma-butyrobetaine [cytosol] → gamma-butyrobetaine [periplasm]

181. glycolaldehyde diffusion extracellular to periplasm (GCALDtex)
   glycolaldehyde [extracellular space] ⇌ glycolaldehyde [periplasm]

182. Glycoaldehydye reversible transport, periplasmatic (GCALDtpp)
   glycolaldehyde [periplasm] ⇌ glycolaldehyde [cytosol]

183. Glycocholate diffusion extracellular to periplasm (GCHOLAtex)
   glycocholate [extracellular space] ⇌ glycocholate [periplasm]

184. D-gluconate diffusion extracellular to periplasm (GLCNtex)
   D-gluconate [extracellular space] ⇌ D-gluconate [periplasm]

185. D-gluconate transport via proton symport, reversible, periplasmatic (GLCNt2rpp)
   D-gluconate [periplasm] + proton [periplasm] ⇌ D-gluconate [cytosol] + proton [cytosol]

186. D-glucarate(2-) diffusion extracellular to periplasm (GLCRtex)
   D-glucarate(2-) [extracellular space] ⇌ D-glucarate(2-) [periplasm]

187. glucarate transport in via proton symport, periplasmatic (GLCRt2pp)
   D-glucarate(2-) [periplasm] + proton [periplasm] ⇌ D-glucarate(2-) [cytosol] + proton [cytosol]

188. D-glucuronate diffusion extracellular to periplasm (GLCURtex)
   D-glucuronate [extracellular space] ⇌ D-glucuronate [periplasm]

189. glucuronate transport in via proton symport, periplasmatic (GLCURt2rpp)
   D-glucuronate [periplasm] + proton [periplasm] ⇌ D-glucuronate [cytosol] + proton [cytosol]

190. D-glucose diffusion extracellular to periplasm (GLC_Dtex)
   D-glucose [extracellular space] ⇌ D-glucose [periplasm]

191. D-glucose transport via ABC system, periplasmatic (GLCabcpp), EC 3.6.3.17
   ATP [cytosol] + D-glucose [periplasm] + Water [cytosol] → ADP [cytosol] + D-glucose [cytosol] + proton [cytosol] + hydrogenphosphate [cytosol]

192. D-glucose transport via PEP:Pyr PTS, periplasmatic (GLCptspp)
   D-glucose [periplasm] + Phosphoenolpyruvate [cytosol] → D-Glucose 6-phosphate [cytosol] + Pyruvate [cytosol]

193. D-glucose transport in via proton symport, periplasmatic (GLCt2pp)
   D-glucose [periplasm] + proton [periplasm] → D-glucose [cytosol] + proton [cytosol]

194. L-glutamine diffusion extracellular to periplasm (GLN_Ltex)
   L-glutamine [extracellular space] ⇌ L-glutamine [periplasm]

195. L-glutamine transport via ABC system, periplasmatic (GLNabcpp), EC 3.6.3.21
   ATP [cytosol] + L-glutamine [periplasm] + Water [cytosol] → ADP [cytosol] + L-glutamine [cytosol] + proton [cytosol] + hydrogenphosphate [cytosol]

196. L-glutamate diffusion extracellular to periplasm (GLU_Ltex)
   L-glutamate [extracellular space] ⇌ L-glutamate [periplasm]

197. L-glutamate transport via ABC system, periplasmatic (GLUabcpp), EC 3.6.3.21
   ATP [cytosol] + L-glutamate [periplasm] + Water [cytosol] → ADP [cytosol] + L-glutamate [cytosol] + proton [cytosol] + hydrogenphosphate [cytosol]

198. L-glutamate transport via proton symport, reversible, periplasmatic (GLUt2rpp)
   L-glutamate [periplasm] + proton [periplasm] ⇌ L-glutamate [cytosol] + proton [cytosol]

199. Major Facilitator (Mfs) Tcdb:2.A.18.6.3, periplasmatic (r1144pp)
   L-glutamate [periplasm] + Sodium [periplasm] → L-glutamate [cytosol] + Sodium [cytosol]

200. Glycyl-L-asparagine diffusion extracellular to periplasm (GLYASNtex)
   Glycyl-L-asparagine [extracellular space] ⇌ Glycyl-L-asparagine [periplasm]

201. Glycyl-L-asparagine transport via ABC system, periplasmatic (GLYASNabcpp)
   ATP [cytosol] + Glycyl-L-asparagine [periplasm] + Water [cytosol] → ADP [cytosol] + Glycyl-L-asparagine [cytosol] + proton [cytosol] + hydrogenphosphate [cytosol]

202. Glycyl-L-aspartate diffusion extracellular to periplasm (GLYASPtex)
   Glycyl-L-aspartate [extracellular space] ⇌ Glycyl-L-aspartate [periplasm]

203. Glycyl-L-aspartate transport via ABC system, periplasmatic (GLYASPabcpp)
   ATP [cytosol] + Glycyl-L-aspartate [periplasm] + Water [cytosol] → ADP [cytosol] + Glycyl-L-aspartate [cytosol] + proton [cytosol] + hydrogenphosphate [cytosol]

204. glycine betaine diffusion extracellular to periplasm (GLYBtex)
   glycine betaine [extracellular space] ⇌ glycine betaine [periplasm]

205. Glycine betaine transport via ABC system, periplasmatic (GLYBabcpp)
   ATP [cytosol] + glycine betaine [periplasm] + Water [cytosol] → ADP [cytosol] + glycine betaine [cytosol] + proton [cytosol] + hydrogenphosphate [cytosol]

206. Glycerol 3-phosphate diffusion extracellular to periplasm (GLYC3Ptex)
   Glycerol 3-phosphate [extracellular space] ⇌ Glycerol 3-phosphate [periplasm]

207. sn-Glycerol 3-phosphate transport via ABC system, periplasmatic (GLYC3Pabcpp), EC 3.6.3.20
   ATP [cytosol] + Glycerol 3-phosphate [periplasm] + Water [cytosol] → ADP [cytosol] + Glycerol 3-phosphate [cytosol] + proton [cytosol] + hydrogenphosphate [cytosol]